Cardiolipin Biosynthesis CL(a-13:0/a-25:0/i-12:0/i-19:0)[rac] (PW377338)

Organism: Homo sapiens
Category: Metabolic

Summary:
Cardiolipin (CL) is an important component of the inner mitochondrial membrane where it constitutes about 20% of the total lipid composition. It is essential for the optimal function of numerous enzymes that are involved in mitochondrial energy metabolism (Wikipedia). Cardiolipin biosynthesis occurs mainly in the mitochondria, but there also exists an alternative synthesis route for CDP-diacylglycerol that takes place in the endoplasmic reticulum. This second route may supplement this pathway. All membrane-localized enzymes are coloured dark green in the image. First, dihydroxyacetone phosphate (or glycerone phosphate) from glycolysis is used by the cytosolic enzyme glycerol-3-phosphate dehydrogenase [NAD(+)] to synthesize sn-glycerol 3-phosphate. Second, the mitochondrial outer membrane enzyme glycerol-3-phosphate acyltransferase esterifies an acyl-group to the sn-1 position of sn-glycerol 3-phosphate to form 1-acyl-sn-glycerol 3-phosphate (lysophosphatidic acid or LPA). Third, the enzyme 1-acyl-sn-glycerol-3-phosphate acyltransferase converts LPA into phosphatidic acid (PA or 1,2-diacyl-sn-glycerol 3-phosphate) by esterifying an acyl-group to the sn-2 position of the glycerol backbone. PA is then transferred to the inner mitochondrial membrane to continue cardiolipin synthesis. Fourth, magnesium-dependent phosphatidate cytidylyltransferase catalyzes the conversion of PA into CDP-diacylglycerol. Fifth, CDP-diacylglycerol--glycerol-3-phosphate 3-phosphatidyltransferase synthesizes phosphatidylglycerophosphate (PGP). Sixth, phosphatidylglycerophosphatase and protein-tyrosine phosphatase dephosphorylates PGP to form phosphatidylglycerol (PG). Last, cardiolipin synthase catalyzes the synthesis of cardiolipin by transferring a phosphatidyl group from a second CDP-diacylglycerol to PG. It requires a divalent metal cation cofactor.

Reactions among these elements:
1. Dihydroxyacetone phosphate + NADH => Glycerol 3-phosphate + NAD; catalysed by Glycerol-3-phosphate dehydrogenase [NAD(+)], cytoplasmic (GPD1)
2. Anteisotridecanoyl-CoA + Glycerol 3-phosphate => Coenzyme A + LysoPA(a-13:0/0:0); catalysed by Glycerol-3-phosphate acyltransferase (GPAM)
3. LysoPA(a-13:0/0:0) + Anteisopentacosanoyl-CoA => PA(a-13:0/a-25:0) + Coenzyme A; catalysed by 1-Acyl-sn-glycerol-3-phosphate acyltransferase epsilon (AGPAT5)
4. Cytidine triphosphate + PA(a-13:0/a-25:0) => Pyrophosphate + CDP-DG(a-13:0/a-25:0); catalysed by Phosphatidate cytidylyltransferase 2 (CDS2)
5. CDP-DG(a-13:0/a-25:0) + Glycerol 3-phosphate => PGP(a-13:0/a-25:0) + Cytidine monophosphate; catalysed by CDP-diacylglycerol--glycerol-3-phosphate 3-phosphatidyltransferase, mitochondrial (PGS1)

Proteins:
Glycerol-3-phosphate dehydrogenase [NAD(+)], cytoplasmic (GPD1, P21695); 1-Acyl-sn-glycerol-3-phosphate acyltransferase epsilon (AGPAT5, Q9NUQ2); Phosphatidate cytidylyltransferase 2 (CDS2, O95674); CDP-diacylglycerol--glycerol-3-phosphate 3-phosphatidyltransferase, mitochondrial (PGS1, Q32NB8); Phosphatidylglycerophosphatase and protein-tyrosine phosphatase 1 (PTPMT1, Q8WUK0); Cardiolipin synthase (CRLS1, Q9UJA2); Glycerol-3-phosphate acyltransferase

Genes in the diagram:
GPAM

Metabolites:
Anteisopentacosanoyl-CoA; Anteisotridecanoyl-CoA; CDP-DG(a-13:0/a-25:0); CDP-DG(i-12:0/i-19:0); Coenzyme A; Cytidine monophosphate; Cytidine triphosphate; Dihydroxyacetone phosphate; Glycerol 3-phosphate; Hydrogen Ion; LysoPA(a-13:0/0:0); NAD; NADH; PA(a-13:0/a-25:0); PG(16:0/16:0); PGP(a-13:0/a-25:0); Phosphate; Pyrophosphate; Water

References:
PMID 16678169, PMID 21173190, PMID 22409430, PMID 16460752